filtered-Reactions.tbl (DriesClose/Validation-PaRMMoSaHN): guanosine ribonucleotides de novo biosynthesis
Organism: an organism or community that the file does not name
19 reactions and 3 genes.

1. ATP:2'-deoxy-5-hydroxymethylcytidine-5'-diphosphate phosphotransferase (rxn00107_c0), EC 2.7.4.6
   ATP + 2'-Deoxy-5-hydroxymethylcytidine-5'-diphosphate <-> ADP + 2'-Deoxy-5-hydroxymethylcytidine-5'-triphosphate  (cytosol)
   Genes: BCPNCO_15880

2. ATP:UDP phosphotransferase (rxn00117_c0), EC 2.7.4.6
   ATP + UDP <-> ADP + UTP  (cytosol)
   Genes: BCPNCO_15880

3. ATP:GDP phosphotransferase (rxn00237_c0), EC 2.7.4.6
   ATP + GDP <-> ADP + GTP  (cytosol)
   Genes: BCPNCO_15880

4. ATP:nucleoside-diphosphate phosphotransferase (rxn00238_c0), EC 2.7.4.6
   ATP + NDP <-> ADP + NTP  (cytosol)
   Genes: BCPNCO_15880

5. ATP:CDP phosphotransferase (rxn00409_c0), EC 2.7.4.6
   ATP + CDP <-> ADP + CTP  (cytosol)
   Genes: BCPNCO_15880

6. ATP:IDP phosphotransferase (rxn00515_c0), EC 2.7.4.6
   ATP + IDP <-> ADP + ITP  (cytosol)
   Genes: BCPNCO_15880

7. IMP:NAD+ oxidoreductase (rxn00834_c0), EC 1.1.1.205, 1.2.1.14
   H2O + NAD + IMP <-> H+ + NADH + XMP  (cytosol)

8. Xanthosine-5'-phosphate:ammonia ligase (AMP-forming) (rxn00916_c0), EC 6.3.5.2, 6.3.4.1
   NH3 + ATP + XMP -> PPi + 3 H+ + AMP + GMP  (cytosol)
   Genes: BCPNCO_13845

9. ATP:GMP phosphotransferase (rxn00239_c0), EC 2.7.4.8
   H+ + ATP + GMP <-> ADP + GDP  (cytosol)
   Genes: BCPNCO_08870

10. Xanthosine-5'-phosphate:L-glutamine amido-ligase (AMP-forming) (rxn00917_c0), EC 6.3.5.2, 6.3.4.1
   H2O + ATP + L-Glutamine + XMP -> PPi + 3 H+ + L-Glutamate + AMP + GMP  (cytosol)
   Genes: BCPNCO_13845

11. ATP:dADP phosphotransferase (rxn00839_c0), EC 2.7.4.6
   ATP + dADP <-> ADP + dATP  (cytosol)
   Genes: BCPNCO_15880

12. ATP:(d)GMP phosphotransferase (rxn01509_c0), EC 2.7.4.8
   H+ + ATP + dGMP <-> ADP + dGDP  (cytosol)
   Genes: BCPNCO_08870

13. ATP:dGDP phosphotransferase (rxn01353_c0), EC 2.7.4.6
   ATP + dGDP <-> ADP + dGTP  (cytosol)
   Genes: BCPNCO_15880

14. ATP:dTDP phosphotransferase (rxn01512_c0), EC 2.7.4.6
   ATP + dTDP <-> ADP + TTP  (cytosol)
   Genes: BCPNCO_15880

15. ATP:dCDP phosphotransferase (rxn01673_c0), EC 2.7.4.6
   ATP + dCDP <-> ADP + dCTP  (cytosol)
   Genes: BCPNCO_15880

16. ATP:dUDP phosphotransferase (rxn01678_c0), EC 2.7.4.6
   ATP + dUDP <-> ADP + dUTP  (cytosol)
   Genes: BCPNCO_15880

17. ATP:dIDP phosphotransferase (rxn02517_c0), EC 2.7.4.6
   ATP + dIDP <-> ADP + dITP  (cytosol)
   Genes: BCPNCO_15880

18. 6-thioinosine 5'-monophosphate:NAD+ oxidoreductase (rxn11768_c0), EC 1.1.1.205, 1.2.1.14
   H2O + NAD + 6-Thioinosine 5'-monophosphate <-> H+ + NADH + 6-Thioxanthine 5'-monophosphate  (cytosol)

19. 6-thioxanthine 5'-monophosphate:L-glutamine amido-ligase (AMP-forming) (rxn11772_c0), EC 6.3.5.2, 6.3.4.1
   H2O + ATP + L-Glutamine + 6-Thioxanthine 5'-monophosphate -> PPi + 3 H+ + L-Glutamate + AMP + 6-Thioguanosine monophosphate  (cytosol)
   Genes: BCPNCO_13845